One subsystem of KBase model GCF_000484535.1, a genome-scale metabolic model of Gloeobacter kilaueensis JS1: 23 reactions and 18 genes.
The model file names no subsystems; reactions are grouped by the subsystem or pathway that their identifiers have in BiGG, VMH, KEGG or MetaCyc, so a group may be only a fragment of its pathway.

- 2-Oxoglutarate + N2-Succinyl-L-ornithine <=> L-Glutamate + N-Succinyl-L-glutamate 5-semialdehyde in the cytosol. N2-succinyl-L-ornithine:2-oxoglutarate 5-aminotransferase (EC 2.6.1.13, 2.6.1.81), encoded by GKIL_RS17950. KEGG R04217.
- ATP + L-Glutamate <=> ADP + L-Glutamyl 5-phosphate in the cytosol. ATP:L-glutamate 5-phosphotransferase (EC 2.7.2.11), encoded by GKIL_RS14605. KEGG R00239.
- NADPH + H+ + L-Glutamyl 5-phosphate => NADP + Phosphate + L-Glutamate5-semialdehyde in the cytosol. L-glutamate-5-semialdehyde:NADP+ 5-oxidoreductase (phosphorylating) (EC 1.2.1.41), encoded by GKIL_RS12900. KEGG R03313.
- L-Glutamate5-semialdehyde => H2O + H+ + 1-Pyrroline-5-carboxylate in the cytosol. L-glutamate 5-semialdehyde dehydratase (spontaneous), no gene assigned. KEGG R03314.
- FAD + L-Proline <=> FADH2 + 1-Pyrroline-5-carboxylate in the cytosol. Proline dehydrogenase (EC 1.5.99.8), encoded by GKIL_RS02825.
- NADP + L-Proline <=> NADPH + 2 H+ + 1-Pyrroline-5-carboxylate in the cytosol. L-Proline:NADP+ 5-oxidoreductase (EC 1.5.1.2), encoded by GKIL_RS18895. KEGG R01251.
- NAD + L-Proline <=> NADH + 2 H+ + 1-Pyrroline-5-carboxylate in the cytosol. L-Proline:NAD+ 5-oxidoreductase (EC 1.5.1.2), encoded by GKIL_RS18895. KEGG R01248.
- 2-Oxoglutarate + Ornithine <=> L-Glutamate + L-Glutamate5-semialdehyde in the cytosol. L-Ornithine:2-oxo-acid aminotransferase (EC 2.6.1.13), encoded by GKIL_RS17950. KEGG R00667.
- Acetyl-CoA + L-Glutamate => CoA + H+ + N-Acetyl-L-glutamate in the cytosol. Acetyl-CoA:L-glutamate N-acetyltransferase (EC 2.3.1.1), encoded by GKIL_RS08990. KEGG R00259.
- L-Glutamate + N-Acetylornithine <=> Ornithine + N-Acetyl-L-glutamate in the cytosol. N2-Acetyl-L-ornithine:L-glutamate N-acetyltransferase (EC 2.3.1.35), encoded by GKIL_RS08990. KEGG R02282.
- Ornithine + Carbamoylphosphate => Phosphate + H+ + Citrulline in the cytosol. Carbamoyl-phosphate:L-ornithine carbamoyltransferase (EC 2.1.3.3), encoded by GKIL_RS12530. KEGG R01398.
- Ornithine + H+ => CO2 + Putrescine in the cytosol. L-ornithine carboxy-lyase (putrescine-forming) (EC 4.1.1.17), no gene assigned. KEGG R00670.
- ATP + N-Acetyl-L-glutamate <=> ADP + n-acetylglutamyl-phosphate in the cytosol. ATP:N-acetyl-L-glutamate 5-phosphotransferase (EC 2.7.2.8), encoded by GKIL_RS15160. KEGG R02649.
- NADPH + H+ + n-acetylglutamyl-phosphate => NADP + Phosphate + 2-Acetamido-5-oxopentanoate in the cytosol. N-acetyl-L-glutamate-5-semialdehyde:NADP+ 5-oxidoreductase (phosphrylating) (EC 1.2.1.38), encoded by GKIL_RS13365. KEGG R03443.
- 2-Oxoglutarate + N-Acetylornithine <=> L-Glutamate + 2-Acetamido-5-oxopentanoate in the cytosol. N2-Acetyl-L-ornithine:2-oxoglutarate aminotransferase (EC 2.6.1.11), encoded by GKIL_RS19780 and GKIL_RS17950 and GKIL_RS03500. KEGG R02283.
- H2O + NAD + L-Glutamate5-semialdehyde => NADH + L-Glutamate + 2 H+ in the cytosol. L-Glutamate 5-semialdehyde:NAD+ oxidoreductase (EC 1.2.1.88, 1.5.1.12), encoded by GKIL_RS02825. KEGG R00245.
- H2O + 4-Guanidinobutanamide => NH3 + 4-Guanidinobutanoate in the cytosol. 4-Guanidinobutanamide amidohydrolase (EC 3.5.1.4), encoded by GKIL_RS00090. KEGG R03180.
- L-Arginine + H+ => CO2 + Agmatine in the cytosol. L-arginine carboxy-lyase (agmatine-forming) (EC 4.1.1.19), encoded by GKIL_RS09710 or GKIL_RS02900. KEGG R00566.
- H2O + Agmatine => NH3 + N-Carbamoylputrescine in the cytosol. Agmatine iminohydrolase (EC 3.5.3.12), encoded by GKIL_RS12455. KEGG R01416.
- FAD + trans-4-Hydroxy-L-proline <=> FADH2 + 3-Hydroxy-L-1-pyrroline-5-carboxylate in the cytosol. trans-4-Hydroxy-L-proline:(acceptor) oxidoreductase (EC 1.5.-.-), encoded by GKIL_RS02825. KEGG R03295.
- H2O + NADP + 4-Aminobutanal => NADPH + 2 H+ + GABA in the cytosol. 4-Aminobutyraldehyde:NAD+ oxidoreductase (EC 1.2.1.3), encoded by GKIL_RS14535 and GKIL_RS00185. KEGG R01986.
- H2O + NAD + 4-Aminobutanal => NADH + 2 H+ + GABA in the cytosol. 4-aminobutanal:NAD+ 1-oxidoreductase (EC 1.2.1.-, 1.2.1.19, 1.2.1.3), encoded by GKIL_RS14535 and GKIL_RS00185. KEGG R02549.
- H2O + 3 H+ + Allophanate => 2 CO2 + 2 NH3 in the cytosol. Urea-1-carboxylate amidohydrolase (EC 3.5.1.54), encoded by GKIL_RS00255. KEGG R00005.

Subsystem: Arginine and proline metabolism